1309.182 (emmamglass/ProbioticsAndWomensHealth): Citrate cycle (TCA cycle)
Organism: Streptococcus mutans
7 reactions and 8 genes.
The model file names no subsystems; reactions are grouped by the subsystem or pathway that their identifiers have in BiGG, VMH, KEGG or MetaCyc, so a group may be only a fragment of its pathway.
Gene identifiers with a prefix, such as lpd:AYR62_15150, appear to be sequence matches in KEGG and can belong to other species.

1. Complex_II (rxn30643_c), EC 1.3.5.1
   Q + Succinate <-> QH2 + Fumarate  (cytosol)
   Genes: lpd:AYR62_15150 or bcir:C2I06_14410 or lpx:ASU28_14005 or smut:SMUGS5_06285

2. Pyruvic Carboxylase (rxn28116_c), EC 6.4.1.1
   ATP + Pyruvate + H2CO3 -> ADP + Phosphate + Oxaloacetate + H+  (cytosol)
   Genes: emt:CPZ25_016565

3. Citrate Synthase (rxn34204_c), EC 2.3.3.1, 2.3.3.16, 2.3.3.3
   H2O + Acetyl-CoA + Oxaloacetate -> CoA + H+ + Citrate  (cytosol)
   Genes: smu:SMU_671

4. Aconitate Hydratase (rxn33231_c), EC 4.2.1.3, 4.2.1.4
   Citrate <-> H2O + cis-Aconitate  (cytosol)
   Genes: smut:SMUGS5_02955

5. Aconitate Hydratase, Cytoplasmic, Putative / Citrate Hydro-Lyase/Aconitase, Putative (rxn34304_c), EC 4.2.1.3
   cis-Aconitate + H2O <-> Isocitrate  (cytosol)
   Genes: smut:SMUGS5_02955

6. Isocitrate:Nadp+ Oxidoreductase (rxn32171_c), EC 1.1.1.42
   Isocitrate + NADP <-> NADPH + H+ + Oxalosuccinate  (cytosol)
   Genes: smu:SMU_672

7. IDH (ambiguous) (rxn25051_c), EC 1.1.1.42, 4.1.1.-
   Oxalosuccinate + H+ -> CO2 + 2-Oxoglutarate  (cytosol)
   Genes: smu:SMU_672